Generated by homology with MetaCyc database (JunGeng/Microbiota-D3): superpathway of glucose and xylose degradation
Organism: Haemophilus haemolyticus
6 reactions and 6 genes.

1. transketolase;D-fructose 6-phosphate:D-glyceraldehyde-3-phosphate glycolaldehydetransferase, EC 2.2.1.1
   D-erythrose 4-phosphate + D-xylulose 5-phosphate <-> beta-D-fructofuranose 6-phosphate + D-glyceraldehyde 3-phosphate  (system)
   Genes: WP_005646815.1

2. glyceraldehyde-3-phosphate dehydrogenase;NAD-dependent glyceraldehyde-3-phosphate dehydrogenase;NAD+-dependent glyceraldehyde-3-phosphate dehydrogenase;glyceraldehyde 3-phosphate dehydrogenase, EC 1.2.1.12
   D-glyceraldehyde 3-phosphate + NAD+ + phosphate <-> 3-phospho-D-glyceroyl-phosphate + NADH + H+  (system)
   Genes: gap [WP_005646416.1]

3. phosphoglycerate kinase;3-phosphoglycerate kinase, EC 2.7.2.3
   ATP + 3-phospho-D-glycerate <-> ADP + 3-phospho-D-glyceroyl-phosphate  (system)
   Genes: WP_005636648.1

4. enolase;phosphoglycerate enolase;phosphopyruvate hydratase, EC 4.2.1.11
   2-phospho-D-glycerate <-> phosphoenolpyruvate + H2O  (system)
   Genes: eno [WP_005635098.1]

5. pyruvate kinase, EC 2.7.1.40
   ADP + phosphoenolpyruvate + H+ -> ATP + pyruvate  (system)
   Genes: WP_032826498.1

6. D-lactate dehydrogenase, EC 1.1.1.28
   NADH + H+ + pyruvate -> (R)-lactate + NAD+  (system)
   Genes: WP_005646086.1

Genes: gap, WP_005646086.1, WP_005646815.1, eno, WP_005636648.1, WP_032826498.1